Lactobacillus gallinarum strain An119 (Tjmoutinho/Lactobacillus): Porphyrin and chlorophyll metabolism
Organism: Lactobacillus gallinarum
24 reactions and 1 gene.
The model file names no subsystems; reactions are grouped by the subsystem or pathway that their identifiers have in BiGG, VMH, KEGG or MetaCyc, so a group may be only a fragment of its pathway.

1. L-Glutamate:tRNA(Glu) ligase (AMP-forming), EC 6.1.1.17, 6.1.1.24
   ATP + L-Glutamate + tRNA-Glu => PPi + AMP + H+ + L-Glutamyl-tRNA-Glu  (cytosol)
   Genes: 52242_._6_._peg_._1411

2. Nicotinate-nucleotide:dimethylbenzimidazole phospho-D-ribosyltransferase, EC 2.4.2.21
   Nicotinate ribonucleotide + Dimethylbenzimidazole => H+ + Niacin + alpha-Ribazole 5'-phosphate  (cytosol)

3. alpha-ribazole 5-phosphate phosphatase, EC 3.1.3.73
   H2O + alpha-Ribazole 5'-phosphate => Phosphate + alpha-Ribazole  (cytosol)

4. Adenosylcobalamin 5'-phosphate synthase, EC 2.7.8.26
   alpha-Ribazole + Adenosylcobinamide-GDP => H+ + GMP + Calomide  (cytosol)

5. sirohydrochlorin cobalt-lyase, EC 4.99.1.3
   2 H+ + Cobalt-precorrin 2 => Co2+ + Sirohydrochlorin  (cytosol)

6. S-Adenosyl-L-methionine:uroporphyrin-III C-methyltransferase, EC 4.99.1.4
   Sirohydrochlorin + Fe2+ => 2 H+ + Siroheme  (cytosol)

7. precorrin-6A reductase, EC 1.3.1.54
   NADP + Cobalt-precorrin 6B => NADPH + H+ + Cobalt-precorrin 6  (cytosol)

8. Fe(II):oxygen oxidoreductase, EC 1.16.3.1
   2 H2O + 4 fe3 => O2 + 4 H+ + 4 Fe2+  (cytosol)

9. ATP:cobinamide Cobeta-adenosyltransferase, EC 2.5.1.17
   ATP + H+ + Cobinamide => Triphosphate + Adenosyl cobinamide  (cytosol)

10. ATP:cob(I)yrinic acid-a,c-diamide Cobeta-adenosyltransferase, EC 2.5.1.17
   Triphosphate + Adenosyl cobyrinate diamide => ATP + H+ + Cob(I)yrinate diamide  (cytosol)

11. Adenosyl cobinamide kinase, EC 2.7.1.156
   ATP + Adenosyl cobinamide => ADP + H+ + Adenosyl cobinamide phosphate  (cytosol)

12. Adenosyl cobinamide phosphate guanyltransferase, EC 2.7.7.62
   GTP + Adenosyl cobinamide phosphate => PPi + H+ + Adenosylcobinamide-GDP  (cytosol)

13. adenosylcobyric acid:(R)-1-aminopropan-2-ol ligase (ADP-forming), EC 6.3.1.10
   ADP + Phosphate + H+ + Adenosyl cobinamide => ATP + 1-Aminopropan-2-ol + Adenosylcobyric acid  (cytosol)

14. adenosylcobyric acid synthase (glutamine-hydrolysing), EC 6.3.5.10
   4 ADP + 4 Phosphate + 4 L-Glutamate + 4 H+ + Adenosylcobyric acid => 4 H2O + 4 ATP + 4 L-Glutamine + Adenosyl cobyrinate diamide  (cytosol)

15. cobyrinate:L-glutamine amido-ligase (ADP-forming), EC 6.3.5.11
   2 ADP + 2 Phosphate + 2 L-Glutamate + 2 H+ + Cob(II)yrinate diamide => 2 H2O + 2 ATP + 2 L-Glutamine + Cobyrinate  (cytosol)

16. precorrin-8X methylmutase, EC 5.4.1.2, 5.4.99.60
   Cobyrinate => 2 H+ + Cobalt-precorrin 8  (cytosol)

17. protoheme ferro-lyase (protoporphyrin-forming), EC 4.99.1.1
   Heme + 2 H+ => Protoporphyrin + Fe2+  (cytosol)

18. Protoporphyrinogen-IX:oxygen oxidoreductase, EC 1.3.3.4
   6 H2O + 2 Protoporphyrin => 3 O2 + 2 ProtoporphyrinogenIX  (cytosol)

19. Coproporphyrinogen:oxygen oxidoreductase(decarboxylating), EC 1.3.3.3
   2 H2O + 2 CO2 + ProtoporphyrinogenIX => O2 + 2 H+ + CoproporphyrinogenIII  (cytosol)

20. Uroporphyrinogen-III carboxy-lyase, EC 4.1.1.37
   4 CO2 + CoproporphyrinogenIII => 4 H+ + UroporphyrinogenIII  (cytosol)

21. S-Adenosyl-L-methionine:uroporphyrin-III C-methyltransferase, EC 2.1.1.107
   2 S-Adenosyl-L-methionine + UroporphyrinogenIII => 2 S-Adenosyl-homocysteine + H+ + Precorrin 2  (cytosol)

22. cobalt-precorrin-4 methyltransferase, EC 2.1.1.133
   S-Adenosyl-homocysteine + H+ + Cobalt-precorrin 5 => S-Adenosyl-L-methionine + Cobalt-precorrin 4  (cytosol)

23. precorrin-3B C17-methyltransferase, EC 2.1.1.131
   S-Adenosyl-homocysteine + Cobalt-precorrin 4 => S-Adenosyl-L-methionine + Cobalt-precorrin 3  (cytosol)

24. S-Adenosyl-L-methionine:uroporphyrin-III C-methyltransferase, EC 1.3.1.76
   NAD + Precorrin 2 => NADH + 2 H+ + Sirohydrochlorin  (cytosol)